KBase model GCF_000525635.1: Streptomycin biosynthesis
Organism: Kutzneria viridogrisea DSM 43870
6 reactions and 15 genes.
The model file names no subsystems; reactions are grouped by the subsystem or pathway that their identifiers have in BiGG, VMH, KEGG or MetaCyc, so a group may be only a fragment of its pathway.

1. dTTP:alpha-D-glucose-1-phosphate thymidylyltransferase, EC 2.7.7.24
   Glucose-1-phosphate + TTP <=> PPi + dTDPglucose  (cytosol)
   Genes: KALB_RS32300 and KALB_RS40655

2. dTDPglucose 4,6-hydro-lyase, EC 4.2.1.46
   dTDPglucose => H2O + dTDP-4-oxo-6-deoxy-D-glucose  (cytosol)
   Genes: KALB_RS38975 and KALB_RS32370 and KALB_RS24750

3. dTDP-4-dehydro-6-deoxy-D-glucose 3,5-epimerase, EC 5.1.3.13
   dTDP-4-oxo-6-deoxy-D-glucose <=> dTDP-4-oxo-L-rhamnose  (cytosol)
   Genes: KALB_RS32360 and KALB_RS41440 and KALB_RS38605

4. dTDP-6-deoxy-L-mannose:NADP+ 4-oxidoreductase, EC 1.1.1.133
   NADP + dTDP-rhamnose <=> NADPH + H+ + dTDP-4-oxo-L-rhamnose  (cytosol)
   Genes: KALB_RS38970

5. 1D-myo-Inositol 3-phosphate phosphohydrolase, EC 3.1.3.25
   H2O + Inositol 3-phosphate => Phosphate + L-Inositol  (cytosol)
   Genes: KALB_RS33640 and KALB_RS23610 and KALB_RS40850

6. myo-Inositol:NAD+ 2-oxidoreductase, EC 1.1.1.18
   NAD + L-Inositol <=> NADH + H+ + 2-Inosose  (cytosol)
   Genes: KALB_RS31495 and KALB_RS41995 and KALB_RS01510

Genes: KALB_RS32360, KALB_RS41440, KALB_RS38605, KALB_RS38975, KALB_RS32370, KALB_RS24750, KALB_RS31495, KALB_RS41995, KALB_RS01510, KALB_RS32300, KALB_RS40655, KALB_RS33640, KALB_RS23610, KALB_RS40850, KALB_RS38970